Folate metabolism in Helicobacter pylori GAM264Ai
Subsystem of AGORA2 Helicobacter pylori GAM264Ai, a genome-scale metabolic model of Helicobacter pylori GAM264Ai, version 2.01. It holds 25 reactions and 20 genes.
Reactions are grouped by the subsystem they have in other AGORA2 strains.

1. 4-amino-4-deoxychorismate synthase, EC 2.6.1.85
   chorismate + L-glutamine -> 4-amino-4-deoxychorismate + L-glutamate  (cytoplasm)
   Genes: 1159048.3.1150_22.peg or 1159048.3.1304_21.peg

2. 4-aminobenzoate synthase, EC 4.1.3.38
   4-amino-4-deoxychorismate -> 4-Aminobenzoate + H+ + Pyruvate  (cytoplasm)
   Genes: 1159048.3.1150_22.peg

3. dihydropteroate synthase, EC 2.5.1.15
   2-Amino-4-hydroxy-6-hydroxymethyl-7,8-dihydropteridine + 4-Aminobenzoate -> Dihydropteroate + H2O  (cytoplasm)
   Genes: WP_001957371.1 or HMPREF1420_RS08535 or WP_001957504.1

4. dihydrofolate synthase, EC 6.3.2.12
   ATP + Dihydropteroate + L-glutamate -> ADP + 7,8-Dihydrofolate + H+ + phosphate  (cytoplasm)
   Genes: 1159048.3.941_11_19.peg

5. dihydrofolate reductase, EC 1.5.1.3
   7,8-Dihydrofolate + NADP+ <-> Folate + NADPH  (cytoplasm)
   Genes: HMPREF1420_RS08535

6. Dihydrofolate Reductase, EC 1.5.1.3
   7,8-Dihydrofolate + H+ + NADPH <-> NADP+ + 5,6,7,8-Tetrahydrofolate  (cytoplasm)
   Genes: 1159048.3.1253_13.peg

7. 5-Formyltetrahydrofolate:L-glutamate N-formiminotransferase
   5-formyltetrahydrofolate(2-) + L-glutamate <-> H+ + N-Formyl-L-glutamate + 5,6,7,8-Tetrahydrofolate  (cytoplasm)
   Genes: HMPREF1420_RS06200 or WP_001957035.1

8. TetrahydrofolateL-glutamate gamma-ligase (ADP-forming), EC 6.3.2.17
   ATP + L-glutamate + 5,6,7,8-Tetrahydrofolate -> ADP + H+ + phosphate + Tetrahydrofolyl-[Glu](2)  (cytoplasm)
   Genes: 1159048.3.941_11_19.peg

9. Glutamate formiminotransferase (EC 2.1.2.5) @ Glutamate formyltransferase
   5-Formiminotetrahydrofolate + L-glutamate <-> N-Formimidoyl-L-glutamate + H+ + 5,6,7,8-Tetrahydrofolate  (cytoplasm)
   Genes: WP_001957035.1 or HMPREF1420_RS06200

10. dihydropteroate synthase, EC 2.5.1.15
   2-Amino-4-hydroxy-6-hydroxymethyl-7,8-dihydropteridine diphosphate + 4-Aminobenzoate -> Dihydropteroate + Diphosphate  (cytoplasm)
   Genes: 1159048.3.1253_13.peg

11. Folylpolyglutamate Synthetase (10Fthf), EC 6.3.2.17
   10-Formyltetrahydrofolate + ATP + 4 L-glutamate -> 10-formyltetrahydrofolate-[Glu](5) + ADP + 3 H2O + H+ + phosphate  (cytoplasm)
   Genes: HMPREF1420_RS06965 and HMPREF1420_RS06965

12. Meso-diaminopimelate D-dehydrogenase, EC 1.4.1.16
   meso-2,6-Diaminoheptanedioate + H2O + NADP+ <-> H+ + L-2-Amino-6-oxopimelate + NADPH + Ammonium  (cytoplasm)
   Genes: 1159048.3.1153.peg

13. Dihydroneopterin triphosphate pyrophosphatase, EC 3.6.1.-
   7,8-dihydroneopterin 3-triphosphate(4-) + H2O -> Dihydroneopterin monophosphate + H+ + Diphosphate  (cytoplasm)

14. Dihydroneopterin monophosphate dephosphorylase, EC 3.6.1.-
   Dihydroneopterin monophosphate + H2O -> Dihydroneopterin + phosphate  (cytoplasm)

15. dihydroneopterin aldolase, EC 4.1.2.25
   Dihydroneopterin -> 2-Amino-4-hydroxy-6-hydroxymethyl-7,8-dihydropteridine + glycolaldehyde  (cytoplasm)
   Genes: 1159048.3.426_7.peg or 1159048.3.707_7.peg

16. 2-amino-4-hydroxy-6-hydroxymethyldihydropteridine diphosphokinase, EC 2.7.6.3
   2-Amino-4-hydroxy-6-hydroxymethyl-7,8-dihydropteridine + ATP -> 2-Amino-4-hydroxy-6-hydroxymethyl-7,8-dihydropteridine diphosphate + AMP + H+  (cytoplasm)
   Genes: 1159048.3.278.peg

17. 5-Formethyltetrahydrofolate Cyclo-Ligase, EC 6.3.3.2
   5-formyltetrahydrofolate(2-) + ATP -> ADP + 5,10-Methenyltetrahydrofolate + phosphate  (cytoplasm)
   Genes: HMPREF1420_RS04645 or WP_001956800.1

18. Methenyltetrahydrofolate Cyclohydrolase, EC 3.5.4.9
   H2O + 5,10-Methenyltetrahydrofolate <-> 10-Formyltetrahydrofolate + H+  (cytoplasm)
   Genes: HMPREF1420_RS02835 and HMPREF1420_RS02835

19. formyltetrahydrofolate deformylase, EC 3.5.1.10
   10-Formyltetrahydrofolate + H2O -> Formate + H+ + 5,6,7,8-Tetrahydrofolate  (cytoplasm)
   Genes: WP_001878973.1 or HMPREF1420_RS02475

20. Methylenetetrahydrofolate Dehydrogenase (NADP), EC 1.5.1.5
   5,10-Methylenetetrahydrofolate + NADP+ <-> 5,10-Methenyltetrahydrofolate + NADPH  (cytoplasm)
   Genes: HMPREF1420_RS02835 and HMPREF1420_RS02835

21. GTP 7, 8-8, 9-Dihydrolase, EC 3.5.4.16
   GTP + H2O -> Formamidopyrimidine nucleoside triphosphate  (cytoplasm)
   Genes: HMPREF1420_RS04935

22. Formamidopyrimidine Nucleoside Triphosphate 7, 8-8, 9-Dihydrolase, EC 3.5.4.16
   Formamidopyrimidine nucleoside triphosphate + H2O -> 2,5-Diaminopyrimidine nucleoside triphosphate + Formate + H+  (cytoplasm)
   Genes: HMPREF1420_RS04935

23. GTP 7, 8-8, 9-Dihydrolase, EC 3.5.4.16
   2,5-Diaminopyrimidine nucleoside triphosphate -> 2,5-Diamino-6-(5-triphosphoryl-3,4-trihydroxy-2-oxopentyl)- amino-4-oxopyrimidine  (cytoplasm)
   Genes: HMPREF1420_RS04935

24. 2-Amino-4-Hydroxy-6- (Erythro-1, 2, 3-Trihydroxypropyl) Dihydropteridine Triphosphate 7, 8-8, 9-Dihydrolase, EC 3.5.4.16
   7,8-dihydroneopterin 3-triphosphate(4-) + H2O -> 2,5-Diamino-6-(5-triphosphoryl-3,4-trihydroxy-2-oxopentyl)- amino-4-oxopyrimidine  (cytoplasm)
   Genes: HMPREF1420_RS04935

25. 5-Methyltetrahydrofolate:NAD+ Oxidoreductase / Ec:1.5.1.20
   5-Methyltetrahydrofolate + NAD+ <-> 2 H+ + 5,10-Methylenetetrahydrofolate + NADH  (cytoplasm)

Genes: HMPREF1420_RS06200, WP_001957035.1, 1159048.3.1150_22.peg, 1159048.3.1304_21.peg, 1159048.3.1153.peg, HMPREF1420_RS08535, 1159048.3.1253_13.peg, 1159048.3.941_11_19.peg, 1159048.3.426_7.peg, 1159048.3.707_7.peg, WP_001957371.1, WP_001957504.1, HMPREF1420_RS06965, HMPREF1420_RS04645, WP_001956800.1, WP_001878973.1, HMPREF1420_RS02475, 1159048.3.278.peg, HMPREF1420_RS02835, HMPREF1420_RS04935